Path2Models BMID000000141943: genome-scale metabolic model of Nitrobacter winogradskyi (strain Nb-255 / ATCC 25391)
Generated automatically from KEGG and MetaCyc with the SuBliMinaL Toolbox for the Path2Models project (PMID 24180668). The file also holds 1864 placeholder transport steps without genes, one for each metabolite, which are not listed.

The model has 1872 reactions, 3665 metabolites and 1427 genes. Metabolites by compartment: intracellular 1816, extracellular 1816, biomass 33.
The model assigns no subsystems; reactions are grouped by the KEGG pathway of their KEGG reaction, so a group may be only a fragment of its pathway. Arrows are two-way because the pipeline did not curate directions.

Subsystems (reactions, genes):
- Reactions with no subsystem: 753, 581
- Purine metabolism: 75, 95
- Pyrimidine metabolism: 59, 67
- Arginine and proline metabolism: 49, 56
- Fatty acid biosynthesis: 44, 20
- Glycolysis / Gluconeogenesis: 42, 51
- Pyruvate metabolism: 40, 60
- Amino sugar and nucleotide sugar metabolism: 35, 49
- Carbon fixation pathways in prokaryotes: 34, 59
- Glycine, serine and threonine metabolism: 32, 47
- Cysteine and methionine metabolism: 32, 39
- Phenylalanine, tyrosine and tryptophan biosynthesis: 32, 36
- Porphyrin and chlorophyll metabolism: 31, 39
- Fatty acid degradation: 30, 21
- Glyoxylate and dicarboxylate metabolism: 29, 49
- Methane metabolism: 27, 47
- Folate biosynthesis: 27, 23
- Citrate cycle (TCA cycle): 26, 31
- Valine, leucine and isoleucine degradation: 26, 34
- Ubiquinone and other terpenoid-quinone biosynthesis: 26, 16
- Alanine, aspartate and glutamate metabolism: 26, 37
- One carbon pool by folate: 26, 22
- Aminoacyl-tRNA biosynthesis: 25, 53
- Carbon fixation in photosynthetic organisms: 24, 47
- Valine, leucine and isoleucine biosynthesis: 24, 22
- Tyrosine metabolism: 22, 11
- Butanoate metabolism: 21, 34
- Tryptophan metabolism: 21, 20
- Fatty acid elongation: 20, 16
- Nitrogen metabolism: 20, 24
- Histidine metabolism: 20, 29
- Phenylalanine metabolism: 20, 21
- Glycerophospholipid metabolism: 19, 30
- Pantothenate and CoA biosynthesis: 19, 27
- Lipopolysaccharide biosynthesis: 19, 24
- Starch and sucrose metabolism: 18, 25
- Propanoate metabolism: 18, 24
- Pentose phosphate pathway: 17, 27
- Glutathione metabolism: 17, 27
- Terpenoid backbone biosynthesis: 17, 24
- Lysine biosynthesis: 17, 28
- Fructose and mannose metabolism: 16, 23
- Benzoate degradation: 16, 17
- Biotin metabolism: 16, 16
- Sulfur metabolism: 15, 22
- Vitamin B6 metabolism: 15, 14
- Peptidoglycan biosynthesis: 14, 21
- Nicotinate and nicotinamide metabolism: 14, 18
- Biosynthesis of unsaturated fatty acids: 13, 14
- Lysine degradation: 12, 17
- Selenocompound metabolism: 12, 16
- Thiamine metabolism: 12, 15
- Riboflavin metabolism: 12, 15
- Steroid degradation: 9, 5
- beta-Alanine metabolism: 8, 10
- Galactose metabolism: 7, 13
- Isoquinoline alkaloid biosynthesis: 7, 7
- Streptomycin biosynthesis: 7, 15
- Dioxin degradation: 7, 4
- Chloroalkane and chloroalkene degradation: 7, 4
- Inositol phosphate metabolism: 6, 10
- D-Glutamine and D-glutamate metabolism: 6, 16
- Betalain biosynthesis: 6, 3
- Naphthalene degradation: 6, 3
- alpha-Linolenic acid metabolism: 6, 4
- Taurine and hypotaurine metabolism: 5, 8
- C5-Branched dibasic acid metabolism: 5, 10
- Tropane, piperidine and pyridine alkaloid biosynthesis: 5, 7
- Glycerolipid metabolism: 5, 10
- Sesquiterpenoid and triterpenoid biosynthesis: 5, 5
- Pentose and glucuronate interconversions: 4, 9
- Aminobenzoate degradation: 4, 6
- Chlorocyclohexane and chlorobenzene degradation: 4, 3
- Polyketide sugar unit biosynthesis: 4, 10
- Lipoic acid metabolism: 4, 2
- Carotenoid biosynthesis: 4, 5
- Xylene degradation: 4, 2
- Ascorbate and aldarate metabolism: 3, 5
- Synthesis and degradation of ketone bodies: 3, 8
- Cyanoamino acid metabolism: 3, 4
- Glucosinolate biosynthesis: 3, 2
- Geraniol degradation: 3, 4
- D-Arginine and D-ornithine metabolism: 3, 1
- D-Alanine metabolism: 3, 6
- Arachidonic acid metabolism: 3, 3
- Polycyclic aromatic hydrocarbon degradation: 3, 2
- Limonene and pinene degradation: 3, 4
- Phenylpropanoid biosynthesis: 3, 1
- Steroid biosynthesis: 3, 3
- Styrene degradation: 3, 2
- Novobiocin biosynthesis: 2, 4
- Caprolactam degradation: 2, 4
- Butirosin and neomycin biosynthesis: 2, 4
- Toluene degradation: 2, 3
- Primary bile acid biosynthesis: 2, 2
- Retinol metabolism: 2, 1
- Indole alkaloid biosynthesis: 1, 2
- Benzoxazinoid biosynthesis: 1, 3
- Biosynthesis of vancomycin group antibiotics: 1, 4
- Tetracycline biosynthesis: 1, 4
- Aflatoxin biosynthesis: 1, 4
- Zeatin biosynthesis: 1, 1
- N-Glycan biosynthesis: 1, 2
- Ethylbenzene degradation: 1, 2
- Penicillin and cephalosporin biosynthesis: 1, 1
- Biosynthesis of ansamycins: 1, 1
- Nitrotoluene degradation: 1, 3
- Atrazine degradation: 1, 1
- Biosynthesis of siderophore group nonribosomal peptides: 1, 1
- Brassinosteroid biosynthesis: 1, 1

Biomass reaction BIOMASS_REACTION: glycine + L-tyrosine zwitterion + L-aspartate(1-) + L-lysinium(1+) + L-threonine zwitterion + L-isoleucine zwitterion + L-leucine zwitterion + L-valine zwitterion + L-argininium(1+) + L-asparagine zwitterion + glutamate(1-) + L-glutamine zwitterion + L-proline + L-histidine zwitterion + L-alanine zwitterion + L-serine + L-cysteine zwitterion + L-methionine zwitterion + L-phenylalanine + L-tryptophan zwitterion + AMP + GMP(3-) + CMP + UMP(2-) + dAMP + dGMP(2-) + dCMP(2-) + dTMP + glycogen + ATP => ADP + phosphate + biomass